Limonene and pinene degradation in Clostridioides difficile 630
Subsystem of Clostridium difficile 630 (csbl/Jenior_CdifficileGENRE_2021), a genome-scale metabolic model of Clostridioides difficile 630. It holds 3 reactions and 2 genes.
The model file names no subsystems; reactions are grouped by the subsystem or pathway that their identifiers have in BiGG, VMH, KEGG or MetaCyc, so a group may be only a fragment of its pathway.

1. trans-2-Methyl-5-isopropylhexa-2,5-dienal dehydrogenase (rxn04271_c), EC 1.2.1.-
   H2O + NAD + trans-2-Methyl-5-isopropylhexa-2,5-dienal <=> NADH + 2 H+ + trans-2-Methyl-5-isopropylhexa-2,5-dienoic acid  (cytosol)
   Genes: 272563_._8_._peg_._3377

2. cis-2-Methyl-5-isopropylhexa-2,5-dienal dehydrogenase (rxn04270_c), EC 1.2.1.-
   H2O + NAD + cis-2-Methyl-5-isopropylhexa-2,5-dienal <=> NADH + 2 H+ + cis-2-Methyl-5-isopropylhexa-2,5-dienoic acid  (cytosol)
   Genes: 272563_._8_._peg_._3377

3. rxn04238 (rxn04238_c), EC 3.7.1.-
   H2O + 4-Isopropenyl-2-oxy-cyclohexanecarboxyl-CoA <=> H+ + 3-Isopropenylpimelyl-CoA  (cytosol)
   Genes: 272563_._8_._peg_._3588